One subsystem of 412418.11 (emmamglass/PATHGENN), a genome-scale metabolic model of Borrelia recurrentis A1: 6 reactions and 9 genes.
The model file names no subsystems; reactions are grouped by the subsystem or pathway that their identifiers have in BiGG, VMH, KEGG or MetaCyc, so a group may be only a fragment of its pathway.
The model names genes by KEGG entries, such as ehl:EHLA_2444. These are probably homologs, not this organism's own genes.

1. R06212, EC 2.7.1.69
   Sucrose + Protein N-pros-phosphohistidine <-> 6-Phosphosucrose + Protein histidine  (cytosol)
   Genes: ehl:EHLA_2444

2. rxn11965, EC 2.7.1.69
   TRHL + Protein N-pros-phosphohistidine <-> Trehalose 6-phosphate + Protein histidine  (cytosol)
   Genes: bdu:BDU_561

3. Protein-N(pai)-phosphohistidine:sugar N(pai)-phosphotransferase, EC 2.7.1.69
   Maltose + Protein N-pros-phosphohistidine <-> maltose-6-phosphate + Protein histidine  (cytosol)
   Genes: bdu:BDU_561 or bre:BRE_651 or bdu:BDU_119 or bre:BRE_6010

4. Alpha,Alpha-Trehalase (Vacuolar), EC 3.2.1.28
   TRHL + H2O <-> 2 D-Glucose  (cytosol)
   Genes: kln:LH22_14470

5. 1,4-alpha-D-Glucan:orthophosphate alpha-D-glucosyltransferase, EC 2.4.1.1
   Amylose + Glucose-1-phosphate <-> Starch + Phosphate  (cytosol)
   Genes: bdu:BDU_165 or let:O77CONTIG1_04657

6. UDP glucuronic epimerase, EC 5.1.3.6
   UDPglucuronate <-> UDPgalacturonate  (cytosol)
   Genes: bdu:BDU_442

Genes: ehl:EHLA_2444, kln:LH22_14470, bdu:BDU_561, bre:BRE_651, bdu:BDU_119, bre:BRE_6010, bdu:BDU_165, let:O77CONTIG1_04657, bdu:BDU_442

Subsystem: Starch and sucrose metabolism